Homologous recombination - Flavobacterium psychrophilum FPG3
KEGG pathway fpo03440
Organism: Flavobacterium psychrophilum FPG3 (Prokaryotes > Bacteria > Bacteroidota > Flavobacterium)
Projected from a reference pathway through KEGG orthologs, so not all of it need apply to this organism.
Only part of this genome's gene assignments is listed here.
Class: Genetic Information Processing > Replication and repair

Homologous recombination (HR) is essential for the accurate repair of DNA double-strand breaks (DSBs), potentially lethal lesions. HR takes place in the late S-G2 phase of the cell cycle and involves the generation of a single-stranded region of DNA, followed by strand invasion, formation of a Holliday junction, DNA synthesis using the intact strand as a template, branch migration and resolution. It is investigated that RecA/Rad51 family proteins play a central role. The breast cancer susceptibility protein Brca2 and the RecQ helicase BLM (Bloom syndrome mutated) are tumor suppressors that maintain genome integrity, at least in part, through HR.

Genes:
- FPG3_01150: crossover junction endodeoxyribonuclease RuvC [K01159; EC 3.1.21.10]
- FPG3_05485: DNA helicase [K02314; EC 5.6.2.3]
- FPG3_07600: DNA primase [K02316; EC 2.7.7.101]
- FPG3_01845: DNA polymerase III subunit alpha [K02337; EC 2.7.7.7]
- FPG3_04080: DNA polymerase III subunit beta [K02338; EC 2.7.7.7]
- FPG3_11025: DNA polymerase III subunit delta [K02340; EC 2.7.7.7]
- FPG3_00105: DNA polymerase III subunit delta' [K02341; EC 2.7.7.7]
- FPG3_03510: DNA polymerase III subunit epsilon [K02342; EC 2.7.7.7]
- FPG3_04585: DNA polymerase III subunit epsilon [K02342; EC 2.7.7.7]
- FPG3_08475: exonuclease [K02342; EC 2.7.7.7]
- FPG3_10460: exonuclease [K02342; EC 2.7.7.7]
- FPG3_10575: DNA polymerase III subunits gamma and tau [K02343; EC 2.7.7.7]
- FPG3_00455: single-stranded DNA-binding protein [K03111]
- FPG3_09730: single-stranded DNA-binding protein [K03111]
